A KEGG organism pathway
Organism: Helicobacter pylori OK310 (Prokaryotes > Bacteria > Campylobacterota > Helicobacter)
Derived from the reference map by orthology, which does not show that the pathway is active here.

## Reaction sequence 1
(1) Pimeloyl-[acyl-carrier protein] => 8-Amino-7-oxononanoate. Pimeloyl-[acyl-carrier protein] + L-Alanine <=> 8-Amino-7-oxononanoate + Acyl-carrier protein + CO2 (R10124, EC 2.3.1.47). Catalysed by 8-amino-7-oxononanoate synthase: bioF (HPOK310_0738).
(2) New starting compound: Pimeloyl-CoA => 8-Amino-7-oxononanoate. Pimeloyl-CoA + L-Alanine <=> 8-Amino-7-oxononanoate + CoA + CO2 (R03210, EC 2.3.1.47). Catalysed by 8-amino-7-oxononanoate synthase: bioF.
(3) 8-Amino-7-oxononanoate => 7,8-Diaminononanoate. S-Adenosyl-L-methionine + 8-Amino-7-oxononanoate <=> S-Adenosyl-4-methylthio-2-oxobutanoate + 7,8-Diaminononanoate (R03231, EC 2.6.1.62). Catalysed by adenosylmethionine---8-amino-7-oxononanoate aminotransferase: bioA (HPOK310_0922).
(4) 7,8-Diaminononanoate => Dethiobiotin. ATP + 7,8-Diaminononanoate + CO2 <=> ADP + Orthophosphate + Dethiobiotin (R03182, EC 6.3.3.3). Catalysed by dethiobiotin synthetase: bioD (HPOK310_1248).
(5) Dethiobiotin => Biotin. Dethiobiotin + Sulfur donor + 2 S-Adenosyl-L-methionine + 2 e- + 2 H+ <=> Biotin + 2 L-Methionine + 2 5'-Deoxyadenosine (R01078, EC 2.8.1.6). Catalysed by biotin synthase: bioB (HPOK310_1255).

## Reaction sequence 2 (genes listed for only part of it)
(1) Malonyl-[acyl-carrier protein] => Malonyl-[acp] methyl ester. S-Adenosyl-L-methionine + Malonyl-[acyl-carrier protein] <=> S-Adenosyl-L-homocysteine + Malonyl-[acp] methyl ester (R09543, EC 2.1.1.197). Catalysed by malonyl-CoA O-methyltransferase: bioC (HPOK310_1147).
(2) Malonyl-[acp] methyl ester => 3-Ketoglutaryl-[acp] methyl ester. Malonyl-[acp] methyl ester + Malonyl-[acyl-carrier protein] <=> 3-Ketoglutaryl-[acp] methyl ester + CO2 + Acyl-carrier protein (R10115, EC 2.3.1.179). Catalysed by 3-oxoacyl-[acyl-carrier-protein] synthase II: fabB (HPOK310_0777).
(3) 3-Ketoglutaryl-[acp] methyl ester => 3-Hydroxyglutaryl-[acp] methyl ester. 3-Ketoglutaryl-[acp] methyl ester + NADPH + H+ <=> 3-Hydroxyglutaryl-[acp] methyl ester + NADP+ (R10116, EC 1.1.1.100). Catalysed by 3-oxoacyl-[acyl-carrier protein] reductase: fabG (HPOK310_0775).
(4) 3-Hydroxyglutaryl-[acp] methyl ester => Enoylglutaryl-[acp] methyl ester. 3-Hydroxyglutaryl-[acp] methyl ester <=> Enoylglutaryl-[acp] methyl ester + H2O (R10117, EC 4.2.1.59). Catalysed by 3-hydroxyacyl-[acyl-carrier-protein] dehydratase: fabZ (HPOK310_0028).
(5) Enoylglutaryl-[acp] methyl ester => Glutaryl-[acp] methyl ester. Enoylglutaryl-[acp] methyl ester + NADPH + H+ <=> Glutaryl-[acp] methyl ester + NADP+ (R10118, EC 1.3.1.10). Catalysed by enoyl-[acyl-carrier protein] reductase I: fabI (HPOK310_0200).
(6) Glutaryl-[acp] methyl ester => 3-Ketopimeloyl-[acp] methyl ester. Glutaryl-[acp] methyl ester + Malonyl-[acyl-carrier protein] <=> 3-Ketopimeloyl-[acp] methyl ester + CO2 + Acyl-carrier protein (R10119, EC 2.3.1.179). Catalysed by 3-oxoacyl-[acyl-carrier-protein] synthase II: fabB.
(7) 3-Ketopimeloyl-[acp] methyl ester => 3-Hydroxypimeloyl-[acp] methyl ester. 3-Ketopimeloyl-[acp] methyl ester + NADPH + H+ <=> 3-Hydroxypimeloyl-[acp] methyl ester + NADP+ (R10120, EC 1.1.1.100). Catalysed by 3-oxoacyl-[acyl-carrier protein] reductase: fabG.
(8) 3-Hydroxypimeloyl-[acp] methyl ester => Enoylpimeloyl-[acp] methyl ester. 3-Hydroxypimeloyl-[acp] methyl ester <=> Enoylpimeloyl-[acp] methyl ester + H2O (R10121, EC 4.2.1.59). Catalysed by 3-hydroxyacyl-[acyl-carrier-protein] dehydratase: fabZ.
(9) Enoylpimeloyl-[acp] methyl ester => Pimeloyl-[acyl-carrier protein] methyl ester. Enoylpimeloyl-[acp] methyl ester + NADPH + H+ <=> Pimeloyl-[acyl-carrier protein] methyl ester + NADP+ (R10122, EC 1.3.1.10). Catalysed by enoyl-[acyl-carrier protein] reductase I: fabI.
(10) Pimeloyl-[acyl-carrier protein] methyl ester => Pimeloyl-[acyl-carrier protein]. Reaction R09725. No gene is listed for this step.

## Further reactions
- 8-Amino-7-(carboxyamino)nonanoate => Dethiobiotin. 8-Amino-7-(carboxyamino)nonanoate + ATP <=> Dethiobiotin + ADP + Orthophosphate (R12934, EC 6.3.3.3). Catalysed by dethiobiotin synthetase: bioD.
- Biotin => Biotinyl-5'-AMP. ATP + Biotin <=> Diphosphate + Biotinyl-5'-AMP (R01074, EC 6.3.4.15). Catalysed by BirA family transcriptional regulator, biotin operon repressor / biotin---[acetyl-CoA-carboxylase] ligase: birA (HPOK310_1037).
- Biotinyl-5'-AMP => Holo-[carboxylase]. Biotinyl-5'-AMP + Apo-[carboxylase] <=> AMP + Holo-[carboxylase] (R05145, EC 6.3.4.15). Catalysed by BirA family transcriptional regulator, biotin operon repressor / biotin---[acetyl-CoA-carboxylase] ligase: birA.

Name of this pathway: Biotin metabolism - Helicobacter pylori OK310
KEGG pathway hpyl00780
Class: Metabolism > Metabolism of cofactors and vitamins

## Modules complete in this genome
- Biotin biosynthesis, pimeloyl-ACP/CoA => biotin (M00123)
